Galactose metabolism in an organism or community that the file does not name
Subsystem of MEint1719 (celawson87/reverseEcology), a genome-scale metabolic model of an organism or community that the file does not name. It holds 8 reactions and 8 genes.
The model file names no subsystems; reactions are grouped by the subsystem or pathway that their identifiers have in BiGG, VMH, KEGG or MetaCyc, so a group may be only a fragment of its pathway.

1. UDPglucose 4-epimerase, EC 5.1.3.2
   UDP-glucose ⇌ UDP-galactose  (cytosol)
   Genes: MEint1719_CDS_321 or MEint1719_CDS_889

2. UDP-D-galactopyranose furanomutase, EC 5.4.99.9
   UDP-galactose ⇌ UDP-D-galacto-1,4-furanose  (cytosol)
   Genes: MEint1719_CDS_1784

3. UTP:alpha-D-hexose-1-phosphate uridylyltransferase, EC 2.7.7.10
   UTP + D-Galactose 1-phosphate ⇌ PPi + UDP-galactose  (cytosol)
   Genes: MEint1719_CDS_1432 or MEint1719_CDS_6 or MEint1719_CDS_1819

4. rxn03838, EC 3.2.1.22
   H2O + Manninotriose → Galactose + Melibiose  (cytosol)
   Genes: MEint1719_CDS_1235

5. ATP:D-galactose 1-phosphotransferase, EC 2.7.1.6
   ATP + Galactose ⇌ ADP + D-Galactose 1-phosphate  (cytosol)
   Genes: MEint1719_CDS_1431

6. alpha-D-Glucoside glucohydrolase, EC 3.2.1.22
   H2O + Melibiose ⇌ D-Glucose + Galactose  (cytosol)
   Genes: MEint1719_CDS_1235

7. a-galactosidase (stachyose), EC 3.2.1.22
   H2O + Stachyose → Galactose + Melitose  (cytosol)
   Genes: MEint1719_CDS_1235

8. Raffinose galactohydrolase, EC 3.2.1.22
   H2O + Melitose → Sucrose + Galactose  (cytosol)
   Genes: MEint1719_CDS_1235

Genes: MEint1719_CDS_1784, MEint1719_CDS_1432, MEint1719_CDS_6, MEint1719_CDS_1819, MEint1719_CDS_1431, MEint1719_CDS_1235, MEint1719_CDS_321, MEint1719_CDS_889